acAMD-5_SEED_model (celawson87/reverseEcology): Purine metabolism
Organism: an organism or community that the file does not name
50 reactions and 27 genes.
The model file names no subsystems; reactions are grouped by the subsystem or pathway that their identifiers have in BiGG, VMH, KEGG or MetaCyc, so a group may be only a fragment of its pathway.

reaction | equation | compartment | EC | gene rule | PMID
rxn00379_c0: ATP:sulfate adenylyltransferase | H+ + ATP + Sulfate ⇌ APS + PPi | cytosol_0 | 2.7.7.4 | kb|g.261693.CDS.440 | -
rxn00303_c0: ATP:GTP 3'-pyrophosphotransferase | ATP + GTP ⇌ AMP + Guanosine 5'-triphosphate,3'-diphosphate | cytosol_0 | 2.7.6.5 | kb|g.261693.CDS.1048 | -
rxn01127_c0: ATP:AMP phosphotransferase | dAMP + ATP ⇌ dADP + ADP | cytosol_0 | 2.7.4.3 | kb|g.261693.CDS.512 | -
rxn00839_c0: ATP:nucleoside-diphosphate phosphatransferase | ATP + dADP ⇌ dATP + ADP | cytosol_0 | 2.7.4.6 | kb|g.261693.CDS.1171 | -
rxn01507_c0: 2'-Deoxyadenosine 5'-monophosphate phosphohydrolase | dAMP + H2O → Deoxyadenosine + H+ + Phosphate | cytosol_0 | 3.1.3.5 | kb|g.261693.CDS.583 | -
rxn01858_c0: Deoxyadenosine aminohydrolase | Deoxyadenosine + H+ + H2O → NH3 + Deoxyinosine | cytosol_0 | 3.5.4.4 | kb|g.261693.CDS.456 | -
rxn01985_c0: Deoxyinosine:orthophosphate ribosyltransferase | H+ + Deoxyinosine + Phosphate ⇌ HYXN + deoxyribose-1-phosphate | cytosol_0 | 2.4.2.4 | kb|g.261693.CDS.451 | -
rxn00836_c0: IMP:pyrophosphate phosphoribosyltransferase | HYXN + PRPP → IMP + PPi | cytosol_0 | 2.4.2.8 | kb|g.261693.CDS.802 | -
rxn00832_c0: IMP 1,2-hydrolase (decyclizing) | IMP + H2O ⇌ FAICAR | cytosol_0 | 3.5.4.10 | kb|g.261693.CDS.475 and kb|g.261693.CDS.475 | -
rxn03137_c0: 10-Formyltetrahydrofolate:5'-phosphoribosyl-5-amino-4- | 10-Formyltetrahydrofolate + AICAR ⇌ Tetrahydrofolate + FAICAR | cytosol_0 | 2.1.2.3 | kb|g.261693.CDS.475 and kb|g.261693.CDS.475 | -
rxn03004_c0: 10-Formyltetrahydrofolate:5'-phosphoribosylglycinamide | 10-Formyltetrahydrofolate + GAR ⇌ H+ + Tetrahydrofolate + N-Formyl-GAR | cytosol_0 | 2.1.2.2 | kb|g.261693.CDS.476 | -
rxn03084_c0: 5'-Phosphoribosylformylglycinamide:L-glutamine amido-ligase | ATP + H2O + L-Glutamine + N-Formyl-GAR → H+ + 5'-Phosphoribosylformylglycinamidine + Phosphate + L-Glutamate + ADP | cytosol_0 | 6.3.5.3 | kb|g.261693.CDS.377 and kb|g.261693.CDS.375 and kb|g.261693.CDS.376 | -
rxn00834_c0: IMP:NAD+ oxidoreductase | IMP + H2O + NAD ⇌ H+ + XMP + NADH | cytosol_0 | 1.1.1.205 | kb|g.261693.CDS.488 or kb|g.261693.CDS.487 | -
rxn00917_c0: Xanthosine-5'-phosphate:L-glutamine amido-ligase (AMP-forming) | ATP + XMP + H2O + L-Glutamine → H+ + AMP + GMP + PPi + L-Glutamate | cytosol_0 | 6.3.5.2 | kb|g.261693.CDS.486 | -
rxn00239_c0: ATP:(d)GMP phosphotransferase | ATP + GMP ⇌ ADP + GDP | cytosol_0 | 2.7.4.8 | kb|g.261693.CDS.276 | -
rxn00913_c0: Guanosine 5'-monophosphate phosphohydrolase | GMP + H2O → H+ + Phosphate + Guanosine | cytosol_0 | 3.1.3.5 | kb|g.261693.CDS.583 | -
rxn01548_c0: guanosine:orthophosphate ribosyltransferase | H+ + Phosphate + Guanosine ⇌ Ribose 1-phosphate + Guanine | cytosol_0 | 2.4.2.15 | kb|g.261693.CDS.451 | -
rxn01446_c0: Deoxyguanosine:orthophosphate ribosyltransferase | H+ + Phosphate + Deoxyguanosine ⇌ Guanine + deoxyribose-1-phosphate | cytosol_0 | 2.4.2.4 | kb|g.261693.CDS.451 | -
rxn00915_c0: GMP:pyrophosphate phosphoribosyltransferase | Guanine + PRPP → GMP + PPi | cytosol_0 | 2.4.2.7 | kb|g.261693.CDS.802 | -
rxn01226_c0: Guanosine ribohydrolase | H2O + Guanosine ⇌ Guanine + D-Ribose | cytosol_0 | 3.2.2.8 | kb|g.261693.CDS.119 | -
rxn00927_c0: Adenosine ribohydrolase | H2O + Adenosine ⇌ D-Ribose + Adenine | cytosol_0 | 3.2.2.8 | kb|g.261693.CDS.119 | -
rxn01299_c0: Inosine ribohydrolase | Inosine + H2O ⇌ HYXN + D-Ribose | cytosol_0 | 3.2.2.8 | kb|g.261693.CDS.119 | -
rxn01545_c0: Xanthosine ribohydrolase | H2O + Xanthosine ⇌ D-Ribose + XAN | cytosol_0 | 3.2.2.8 | kb|g.261693.CDS.119 | -
rxn01649_c0: Xanthosine:orthophosphate ribosyltransferase | H+ + Xanthosine + Phosphate ⇌ Ribose 1-phosphate + XAN | cytosol_0 | 2.4.2.1 | kb|g.261693.CDS.451 | -
rxn01544_c0: XMP:pyrophosphate phosphoribosyltransferase | XAN + PRPP → XMP + PPi | cytosol_0 | 2.4.2.22 | kb|g.261693.CDS.802 | -
rxn01961_c0: Xanthosine 5'-phosphate phosphohydrolase | H2O + XMP → H+ + Xanthosine + Phosphate | cytosol_0 | 3.1.3.5 | kb|g.261693.CDS.583 | -
rxn01138_c0: Adenosine:orthophosphate ribosyltransferase | H+ + Adenosine + Phosphate ⇌ Ribose 1-phosphate + Adenine | cytosol_0 | 2.4.2.1 | kb|g.261693.CDS.451 | -
rxn00139_c0: AMP:pyrophosphate phosphoribosyltransferase | Adenine + PRPP → AMP + PPi | cytosol_0 | 2.4.2.7 | kb|g.261693.CDS.1132 | -
rxn01859_c0: Deoxyadenosine:orthophosphate ribosyltransferase | Deoxyadenosine + H+ + Phosphate ⇌ Adenine + deoxyribose-1-phosphate | cytosol_0 | 2.4.2.4 | kb|g.261693.CDS.451 | -
rxn01358_c0: inosine:orthophosphate ribosyltransferase | Inosine + H+ + Phosphate ⇌ Ribose 1-phosphate + HYXN | cytosol_0 | 2.4.2.15 | kb|g.261693.CDS.451 | -
rxn00831_c0: Inosine 5'-monophosphate phosphohydrolase | IMP + H2O → Inosine + H+ + Phosphate | cytosol_0 | 3.1.3.5 | kb|g.261693.CDS.583 | -
rxn03147_c0: 1-(5-Phosphoribosyl)-5-amino-4-carboxyimidazole:L-aspartate ligase | 5'-Phosphoribosyl-4-carboxy-5-aminoimidazole + ATP + L-Aspartate → 2 H+ + Phosphate + ADP + SAICAR | cytosol_0 | 6.3.2.6 | kb|g.261693.CDS.378 | -
rxn03136_c0: 1-(5'-Phosphoribosyl)-5-amino-4-(N-succinocarboxamide)-imidazole | SAICAR ⇌ AICAR + Fumarate | cytosol_0 | 4.3.2.2 | kb|g.261693.CDS.379 | -
rxn00800_c0: N6-(1,2-Dicarboxyethyl)AMP AMP-lyase | Adenylosuccinate ⇌ AMP + Fumarate | cytosol_0 | 4.3.2.2 | kb|g.261693.CDS.379 | -
rxn00515_c0: ATP:nucleoside-diphosphate phosphatransferase | ATP + IDP ⇌ ITP + ADP | cytosol_0 | 2.7.4.6 | kb|g.261693.CDS.1171 | -
rxn00790_c0: 5-Phosphoribosylamine:pyrophosphate phosphoribosyltransferase | H2O + L-Glutamine + PRPP → 5-Phosphoribosylamine + PPi + L-Glutamate | cytosol_0 | 2.4.2.14 | kb|g.261693.CDS.371 | -
rxn02895_c0: 5-Phospho-D-ribosylamine:glycine ligase (ADP-forming) | ATP + 5-Phosphoribosylamine + Glycine → H+ + GAR + Phosphate + ADP | cytosol_0 | 6.3.4.13 | kb|g.261693.CDS.380 | -
rxn00097_c0: ATP:AMP phosphotransferase | AMP + ATP ⇌ 2 ADP | cytosol_0 | 2.7.4.3 | kb|g.261693.CDS.512 | -
rxn02938_c0: 1-(5-Phospho-D-ribosyl)-5-amino-4-imidazolecarboxylate carboxy-lyase | 5'-Phosphoribosyl-4-carboxy-5-aminoimidazole + H+ → CO2 + AIR | cytosol_0 | 4.1.1.21 | kb|g.261693.CDS.443 or kb|g.261693.CDS.442 | -
rxn01445_c0: 2'-Deoxyguanosine 5'-monophosphate phosphohydrolase | dGMP + H2O → H+ + Phosphate + Deoxyguanosine | cytosol_0 | 3.1.3.5 | kb|g.261693.CDS.583 | -
rxn01352_c0: dGTP triphosphohydrolase | dGTP + H2O ⇌ H+ + Deoxyguanosine + Triphosphate | cytosol_0 | 3.1.5.1 | kb|g.261693.CDS.72 | -
rxn01509_c0: ATP:(d)GMP phosphotransferase | dGMP + ATP ⇌ dGDP + ADP | cytosol_0 | 2.7.4.8 | kb|g.261693.CDS.276 | -
rxn01353_c0: ATP:nucleoside-diphosphate phosphatransferase | ATP + dGDP ⇌ dGTP + ADP | cytosol_0 | 2.7.4.6 | kb|g.261693.CDS.1171 | -
rxn00132_c0: Adenosine 5'-monophosphate phosphohydrolase | AMP + H2O → H+ + Adenosine + Phosphate | cytosol_0 | 3.1.3.5 | kb|g.261693.CDS.583 | -
rxn00134_c0: ATP:adenosine 5'-phosphotransferase | ATP + Adenosine ⇌ AMP + ADP | cytosol_0 | 2.7.1.20 | kb|g.261693.CDS.141 | -
rxn01137_c0: Adenosine aminohydrolase | H+ + H2O + Adenosine → Inosine + NH3 | cytosol_0 | 3.5.4.4 | kb|g.261693.CDS.456 | -
rxn00237_c0: ATP:nucleoside-diphosphate phosphatransferase | ATP + GDP ⇌ GTP + ADP | cytosol_0 | 2.7.4.6 | kb|g.261693.CDS.1171 | -
rxn00062_c0: ATP phosphohydrolase (protein-secreting) | ATP + H2O → H+ + Phosphate + ADP | cytosol_0 | 3.6.3.50 | unknown gene | -
rxn04457_c0: rxn04457 | H+ + 5-Hydroxy-2-oxo-4-ureido-2,5-dihydro-1H-imidazole-5-carboxylate → CO2 + (R)-Allantoin | cytosol_0 | - | unknown gene | -
rxn04456_c0: rxn04456 | H+ + 5-Hydroxy-2-oxo-4-ureido-2,5-dihydro-1H-imidazole-5-carboxylate → Allantoin + CO2 | cytosol_0 | 4.1.1.- | unknown gene | -

Genes: kb|g.261693.CDS.451, kb|g.261693.CDS.456, kb|g.261693.CDS.440, kb|g.261693.CDS.475, kb|g.261693.CDS.802, kb|g.261693.CDS.1171, kb|g.261693.CDS.1048, kb|g.261693.CDS.512, kb|g.261693.CDS.141, kb|g.261693.CDS.583, kb|g.261693.CDS.276, kb|g.261693.CDS.379, kb|g.261693.CDS.378, kb|g.261693.CDS.377, kb|g.261693.CDS.375, kb|g.261693.CDS.376, kb|g.261693.CDS.119, kb|g.261693.CDS.486, kb|g.261693.CDS.371, kb|g.261693.CDS.488, kb|g.261693.CDS.487, kb|g.261693.CDS.443, kb|g.261693.CDS.442, kb|g.261693.CDS.1132, kb|g.261693.CDS.476, kb|g.261693.CDS.72, kb|g.261693.CDS.380